One subsystem of GCA_000024945.1 (dienerlab/2026_strain_course), a genome-scale metabolic model of an organism or community that the file does not name: 5 reactions and 2 genes.

- CO2 + NH3 + ATP <=> 2 H+ + ADP + Carbamoylphosphate in the cytosol. ATP:carbamate phosphotransferase (EC 2.7.2.2), encoded by CP001820_1_1270.
- ATP + Carbamate <=> ADP + Carbamoylphosphate in the cytosol. ATP:carbamate phosphotransferase (EC 2.7.2.2), encoded by CP001820_1_1270.
- Carbamoylphosphate + Ornithine => Phosphate + H+ + Citrulline in the cytosol. Carbamoyl-phosphate:L-ornithine carbamoyltransferase (EC 2.1.3.3), encoded by CP001820_1_1309.
- H2O + L-Arginine => NH3 + Citrulline in the cytosol. L-Arginine iminohydrolase (EC 3.5.3.6), no gene assigned.
- 2 H+ + Carbamate <=> CO2 + NH3 in the cytosol. carbamate hydro-lyase (EC 3.5.1.110, 4.2.1.104), no gene assigned.

Subsystem: ARGDEGRAD-PWY2